Roseibacterium-elongatum (paromita98/RECONSTRUCTION-OF-GENOME-SCALE-METABOLIC-MODEL): sucrose degradation VII (sucrose 3-dehydrogenase)
Organism: Roseicyclus elongatus
3 reactions and 1 gene.

1. ATP:D-fructose 6-phosphotransferase, EC 2.7.1.4
   ATP + D-Fructose => H+ + ADP + D-fructose-6-phosphate  (cytosol)
   Genes: NZ_CP004372_1_3202741_3203577

2. ATP:D-fructose 6-phosphotransferase, EC 2.7.1.4
   ATP + D-Fructose => H+ + ADP + 6-O-phosphonato-beta-D-fructofuranose  (cytosol)
   Genes: NZ_CP004372_1_3202741_3203577

3. ATP:D-fructose 6-phosphotransferase, EC 2.7.1.4
   ATP + FRUCTOSE => H+ + ADP + 6-O-phosphonato-beta-D-fructofuranose  (cytosol)
   Genes: NZ_CP004372_1_3202741_3203577